Cyanoamino acid metabolism in Bartonella quintana (strain Toulouse)
Subsystem of Path2Models BMID000000140426, a genome-scale metabolic model of Bartonella quintana (strain Toulouse). It holds 3 reactions and 3 genes.
The model assigns no subsystems; reactions are grouped by the KEGG pathway of their KEGG reaction, so a group may be only a fragment of its pathway. Arrows are two-way because the pipeline did not curate directions.

reaction | equation | compartment | EC | gene rule | PMID
MNXR2619_i: 5,10-Methylenetetrahydrofolate:glycine hydroxymethyltransferase | (6R)-5,10-methylenetetrahydrofolate + H2O + glycine <-> L-serine + (6S)-5,6,7,8-tetrahydrofolate | intracellular | 2.1.2.1 | BQ05390 or BQ10130 | -
MNXR842_i: L-Asparagine amidohydrolase | NH4(+) + L-aspartate(1-) <-> L-asparagine zwitterion + H2O | intracellular | 3.5.1.1, 3.5.1.38, 3.5.5.4 | BQ01940 | -
MNXR844_i: L-aspartate:ammonia ligase (AMP-forming) | H(+) + diphosphate(3-) + AMP + L-asparagine zwitterion <-> NH4(+) + ATP + L-aspartate(1-) | intracellular | 6.3.1.1, 6.3.5.4 | BQ01940 | -

Genes: BQ01940, BQ05390, BQ10130